One subsystem of PSTv4_post_ensemble2 (gregmedlock/psy_recon), a genome-scale metabolic model of an organism or community that the file does not name: 4 reactions and 4 genes.

- NAD + Phosphate + Glyceraldehyde3-phosphate ⇌ NADH + 1,3-Bisphospho-D-glycerate in the cytosol. glyceraldehyde-3-phosphate dehydrogenase (NAD) (EC 1.2.1.12, 1.2.1.13, 1.2.1.59), encoded by PSPTO_1287.
- 2-Phospho-D-glycerate ⇌ H2O + Phosphoenolpyruvate in the cytosol. enolase (EC 4.2.1.11), encoded by PSPTO_1554.
- H2O + D-fructose-1,6-bisphosphate → H+ + Phosphate + D-fructose-6-phosphate in the cytosol. fructose-bisphosphatase (EC 3.1.3.11), encoded by PSPTO_5168.
- Glucose-1-phosphate ⇌ D-glucose-6-phosphate in the cytosol. phosphoglucomutase (EC 5.4.2.2, 5.4.2.5), encoded by PSPTO_0083.

Subsystem: Glycolysis / Gluconeogenesis